412418.11 (emmamglass/PATHGENN), a genome-scale metabolic model of Borrelia recurrentis A1: subsystems with one or two reactions
The model file names no subsystems; reactions are grouped by the subsystem or pathway that their identifiers have in BiGG, VMH, KEGG or MetaCyc, so a group may be only a fragment of its pathway.
Identifiers like bre:BRE_8 are KEGG genes, often of other species, which seem to stand in for this genome's matching genes.

Pentose and glucuronate interconversions
1. GALU (rxn38117_c), EC 2.7.7.9
   UTP + Glucose-1-phosphate <-> PPi + UDP-glucose  (cytosol)
   Genes: bre:BRE_8 or bre:BRE_206
2. Xylulokinase (rxn32122_c), EC 2.7.1.17
   D-Lyxulose + ATP <-> D-Xylulose5-phosphate + ADP + H+  (cytosol)
   Genes: ock:EXM22_11490

Phenylalanine metabolism
1. 2-phenylacetamide amidohydrolase (rxn32389_c), EC 3.5.1.4
   2-Phenylacetamide + H2O + H+ <-> NH3 + PACT  (cytosol)
   Genes: lagg:B0E33_10030
2. Phenylacetate-Coa Ligase (rxn30045_c), EC 6.2.1.30
   ATP + PACT + CoA -> Phenylacetyl-CoA + PPi + AMP + 2 H+  (cytosol)
   Genes: dwd:DSCW_47150

Carbon fixation in photosynthetic organisms
1. Sedoheptulose 1,7-Bisphosphate D-Glyceraldehyde-3-Phosphate-Lyase (rxn31868_c), EC 4.1.2.-, 4.1.2.13
   Glycerone-phosphate + D-Erythrose4-phosphate <-> Sedoheptulose 1,7-bisphosphate  (cytosol)
   Genes: bre:BRE_446

D-Alanine metabolism
1. ALAR (rxn38030_c), EC 5.1.1.1
   L-Alanine <-> D-Alanine  (cytosol)
   Genes: bre:BRE_158
2. ALAALAr (rxn38070_c), EC 6.3.2.4
   ATP + 2 D-Alanine -> ADP + Phosphate + H+ + Ala-Ala  (cytosol)
   Genes: bre:BRE_197

Streptomycin biosynthesis
1. Hexokinase (rxn34232_c), EC 2.7.1.1, 2.7.1.2
   D-Glucose + ATP <-> D-glucose-6-phosphate + ADP + H+  (cytosol)
   Genes: myl:C3E77_01360 or gsn:YC6258_01955 or rim:ROI_25600 or nmk:CHR53_03970 or cdy:F3K33_19445

molybdenum cofactor biosynthesis
1. Adenylyl-Molybdopterin:Molybdate Molybdate Transferase (Amp-Forming) (rxn16583_c), EC 2.10.1.1
   Molybdate + 5'-O-{[({[(5aR,8R,9aR)-2-amino-4-oxo-6-sulfanyl-7-sulfido-3,5,5a,8,9a,10-hexahydro-4H-pyrano[3,2-g]pteridin-8-yl]methoxy}phosphinato)oxy]phosphinato}adenosine + H+ <-> Mo-molybdopterin + H2O + AMP  (cytosol)
   Genes: iva:Isova_2221 or aai:AARI_04680

Fatty acid biosynthesis
1. Acyl-Coenzyme A Ligase (rxn37337_c), EC 6.2.1.3
   Palmitate + ATP + CoA -> Palmitoyl-CoA + PPi + AMP + H+  (cytosol)
   Genes: bre:BRE_597 or bre:BRE_140

Taurine and hypotaurine metabolism
1. Acetate Kinase (Ec:2.7.2.1) (rxn34299_c), EC 2.7.2.15
   Acetate + ATP <-> Acetylphosphate + ADP  (cytosol)
   Genes: bre:BRE_629
2. Acetyl-Coa:Phosphate Acetyltransferase (rxn34298_c), EC 2.3.1.8
   Phosphate + Acetyl-CoA <-> CoA + Acetylphosphate  (cytosol)
   Genes: bre:BRE_593

glycerol degradation V
1. Phosphoenolpyruvate:glycerone phosphotransferase (rxn00745_c), EC 2.7.1.121
   Glycerone + Phosphoenolpyruvate -> Pyruvate + Glycerone-phosphate  (cytosol)
   Genes: cms:CMS0705 or mant:BHD05_11420

Aminoacyl-tRNA biosynthesis
1. Glu-Trna(Gln):L-Glutamine Amido-Ligase(Adp-Forming) (rxn10534_c), EC 6.3.5.7
   Glu-tRNA(Gln) + H2O + ATP + L-Glutamine <-> Gln-tRNA(Gln) + ADP + Phosphate + L-Glutamate + H+  (cytosol)
   Genes: bre:BRE_346 or bre:BRE_344 or bre:BRE_345
2. Asp-tRNA(Asn):L-glutamine amido-ligase (ADP-forming) (rxn11595_c), EC 6.3.5.6
   Asn-tRNA(Asn) + ADP + Phosphate + L-Glutamate + 2 H+ <-> Asp-tRNA(Asn) + H2O + ATP + L-Glutamine  (cytosol)
   Genes: bre:BRE_346 or bre:BRE_344 or bre:BRE_345

Styrene degradation
1. Acrylamidase (rxn38278_c), EC 3.5.1.4
   Acrylamide + H2O -> Acrylate + NH3  (cytosol)
   Genes: lagg:B0E33_10030

Tryptophan metabolism
1. Indole Acetamide Hydrolase (rxn38702_c), EC 3.5.1.4
   Indole-3-acetamide + H2O -> Indoleacetate + NH3  (cytosol)
   Genes: lagg:B0E33_10030

Glutathione metabolism
1. Cytosol Aminopeptidase (rxn31689_c), EC 3.4.11.1, 3.4.11.2, 3.4.11.23
   R-S-Cysteinylglycine + H2O <-> Glycine + R-S-Alanine  (cytosol)
   Genes: bre:BRE_611
2. L-cysteinylglycine dipeptidase (rxn32991_c), EC 3.4.11.1, 3.4.11.2, 3.4.11.23
   Cys-Gly + H2O <-> L-Cysteine + Glycine  (cytosol)
   Genes: bre:BRE_611

Nitrogen metabolism
1. ATP:carbamate phosphotransferase (rxn01016_c), EC 2.7.2.2
   Carbamate + ATP <-> ADP + Carbamoylphosphate  (cytosol)
   Genes: haxi:HAALTHF_04080n or bdu:BDU_857 or bcw:Q7M_864

Glyoxylate and dicarboxylate metabolism
1. Phosphoglycolate Phosphatase, Glyoxysomal (rxn35247_c), EC 3.1.3.18
   2-Phosphoglycolate + H2O -> Glycolate + Phosphate  (cytosol)
   Genes: tpi:TREPR_1028 or bre:BRE_682

Carbon fixation pathways in prokaryotes
1. Nadh-Dependent Fumarate Reductase (rxn27866_c), EC 1.3.1.6
   Succinate + NAD <-> Fumarate + NADH + H+  (cytosol)
   Genes: hho:HydHO_0552

Synthesis and degradation of ketone bodies
1. Hydroxymethylglutaryl Coa Synthase, Mitochondrial (rxn30395_c), EC 2.3.3.10, 4.1.3.5
   Acetyl-CoA + Acetoacetyl-CoA + H2O -> CoA + H+ + HMG-CoA  (cytosol)
   Genes: bre:BRE_689

Sphingolipid metabolism
1. Sulfatide sulfohydrolase (rxn06798_c), EC 3.1.6.1, 3.1.6.8
   Sulfatide + H2O <-> Cerebroside + Sulfate + H+  (cytosol)
   Genes: vir:X953_15095

Steroid hormone biosynthesis
1. Estrone 3-sulfate sulfohydrolase (rxn02798_c), EC 3.1.6.1, 3.1.6.2
   Estrone 3-sulfate + H2O -> Estrone + Sulfate + H+  (cytosol)
   Genes: vir:X953_15095

Lipoic acid metabolism
1. octanoyl-[acp]:protein N6-octanoyltransferase (rxn07580_c), EC 2.3.1.181
   Apoprotein + Octanoyl-ACP <-> Protein N6-(octanoyl)lysine + ACP + H+  (cytosol)
   Genes: pcre:NCTC12858_00622

Sulfur metabolism
1. 3'-Phospho-5'-Adenylyl Sulfate 3'-Phosphohydrolase (rxn33222_c), EC 3.1.3.7
   H2O + 3-phosphoadenylylsulfate -> Phosphate + APS  (cytosol)
   Genes: bre:BRE_625
2. Methanethiol:oxygen oxidoreductase (rxn01350_c), EC 1.8.3.4
   H2O + O2 + MTTL -> Formaldehyde + H2S + H2O2 + H+  (cytosol)

Glycerolipid metabolism
1. ATP:glycerol 3-phosphotransferase (rxn00615_c), EC 2.7.1.30
   Glycerol + ATP <-> ADP + H+ + Glycerol-3-phosphate  (cytosol)
   Genes: bdu:BDU_241

cyanate degradation
1. Carbonic acid hydro-lyase (rxn37640_c), EC 4.2.1.1
   H+ + H2CO3 <-> H2O + CO2  (cytosol)
   Genes: agu:AS4_30450

Fatty Acid Degradation
1. Acetyl-Coa C-Acyltransferase, Putative / 3-Ketoacyl-Coa Thiolase, Putative (rxn31210_c), EC 2.3.1.9
   2 Acetyl-CoA <-> CoA + Acetoacetyl-CoA  (cytosol)
   Genes: bre:BRE_111

Fatty acid elongation
1. Acetyl-Coa C-Acyltransferase, Putative / 3-Ketoacyl-Coa Thiolase, Putative (rxn19980_c), EC 2.3.1.16, 2.3.1.9
   Butyryl-CoA + Acetyl-CoA <-> 3-Oxohexanoyl-CoA + CoA  (cytosol)
   Genes: bre:BRE_111

Phenylalanine, tyrosine and tryptophan biosynthesis
1. ANPRT (rxn38274_c), EC 2.4.2.18
   Anthranilate + PRPP -> N-5-phosphoribosyl-anthranilate + PPi + H+  (cytosol)
   Genes: daa:AKL17_1428

archaetidylserine and archaetidylethanolamine biosynthesis
1. rxn46348_c, EC 1.3.1.101
   8 NAD(P)+ + (2S)-2,3-bis{[(3R,7R,11R)-3,7,11,15-tetramethylhexadecyl]oxy}propyl phosphate <-> 2,3-Bis-O-(geranylgeranyl)glycerol 1-phosphate + 8 NADH-P-OR-NOP + 8 H+  (cytosol)
2. rxn45744_c
   16 Oxidized-ferredoxins + (2S)-2,3-bis{[(3R,7R,11R)-3,7,11,15-tetramethylhexadecyl]oxy}propyl phosphate <-> 16 H+ + 2,3-Bis-O-(geranylgeranyl)glycerol 1-phosphate + 16 Reduced-ferredoxins  (cytosol)

hydrogen production I
1. bifurcating [FeFe] hydrogenase (rxn22535_c), EC 1.12.1.4
   2 H2 + 2 Oxidized-ferredoxins + NAD <-> 2 Reduced-ferredoxins + NADH + 3 H+  (cytosol)

Valine, leucine and isoleucine biosynthesis
1. Pyruvate:2-Oxobutanoate Acetaldehydetransferase (Decarboxylating) (rxn08043_c), EC 2.2.1.6
   Pyruvate + H+ + 2-Oxobutyrate <-> 2-Aceto-2-hydroxybutanoate + CO2  (cytosol)

superpathway of phospholipid biosynthesis I (bacteria)
1. Rxnqt-4383.M (rxn28238_c), EC 2.3.1.15
   strcoa + Glycerol-3-phosphate <-> 1-octadecanoyl-sn-glycerol 3-phosphate + CoA  (cytosol)

nitrogen fixation II (flavodoxin)
1. Reduced Flavodoxin:Dinitrogen Oxidoreductase (Atp-Hydrolysing) (rxn20288_c), EC 1.19.6.1
   N2 + H2O + ATP + 7 H+ + 6 Reduced-flavodoxins <-> ADP + Phosphate + 2 NH3 + 6 Oxidized-flavodoxins  (cytosol)

L-lysine degradation IX
1. L-Lysine:Pyruvate Aminotransferase (rxn39267_c)
   L-Lysine + Pyruvate <-> Allysine + L-Alanine  (cytosol)

assimilatory sulfate reduction II
1. SULFITE-REDUCTASE-FERREDOXIN-RXN (rxn29004_c), EC 1.8.7.1
   3 H2O + H2S + 6 Oxidized-ferredoxins <-> Sulfite + 6 H+ + 6 Reduced-ferredoxins  (cytosol)

L-proline biosynthesis II (from arginine)
1. L-Citrulline N5-carbamoyldihydrolase (rxn00465_c), EC 3.5.1.20
   H2O + 2 H+ + Citrulline <-> CO2 + NH3 + Ornithine  (cytosol)

nitrite-dependent anaerobic methane oxidation
1. R09996 (rxn16842_c)
   2 NO <-> O2 + N2  (cytosol)

mixed acid fermentation
1. Formate-hydrogen lyase (rxn08518_c)
   Formate + H+ <-> CO2 + H2  (cytosol)

Bisphenol degradation
1. 4-Hydroxyphenylacetate Hydrolase (rxn23405_c), EC 3.1.1.-, 3.1.1.2
   4-Hydroxyphenylacetate + H2O <-> Quinol + Acetate  (cytosol)

formaldehyde assimilation I (serine pathway)
1. RXN-2802 (rxn23808_c)
   2 H2O + Acetyl-CoA -> CoA + Glyoxalate + 5 H+  (cytosol)

iron reduction and absorption
1. RXN-9458.ce (rxn25583_c)
   2 Fe2+ [extracellular] <-> 2 Fe2+ [cytosol]

capsaicin biosynthesis
1. rxn41088_c
   Isobutyryl-CoA + 2 Malonyl-acyl-carrierprotein- + 9 NADPH + 8 H+ <-> (E)-8-methyl-6-nonenoate + 5 H2O + 9 NADP + CoA + 2 ACP  (cytosol)
2. RXN-8926 (rxn25238_c)
   3 H2O + H+ + Isobutyryl-CoA + 2 Malonyl-acyl-carrierprotein- <-> 4 O2 + CoA + 2 ACP + (E)-8-methyl-6-nonenoate  (cytosol)

4-aminophenol degradation
1. benzene-1,4-diol synthase (rxn42899_c), EC 3.5.4.-
   H2O + H+ + p-Aminophenol <-> NH3 + Quinol  (cytosol)

L-valine degradation I
1. 3-Methyl-2-Oxobutanoate:Nad+ Oxidoreductase (Coa-Mehtylpropanoylating) (rxn00899_c), EC 1.2.1.25
   3-Methyl-2-oxobutanoate + NAD + CoA <-> NADH + CO2 + Isobutyryl-CoA  (cytosol)

L-lysine degradation XI (mammalian)
1. L-Alpha-Aminoadipate Delta-Semialdehyde:Nad+ Oxidoreductase (rxn17202_c), EC 1.2.1.31
   H2O + Allysine + NAD(P)+ <-> 2 H+ + L-2-Aminoadipate + NADH-P-OR-NOP  (cytosol)

Valine, leucine and isoleucine degradation
1. L-Isoleucine:2-oxoglutarate aminotransferase (rxn01575_c), EC 2.6.1.42
   2-Oxoglutarate + L-Isoleucine <-> L-Glutamate + 3MOP  (cytosol)

Chloroalkane and chloroalkene degradation
1. Formaldehyde:NAD+ oxidoreductase (rxn00429_c), EC 1.2.1.46
   H2O + NAD + Formaldehyde <-> NADH + Formate + 2 H+  (cytosol)

1,3-propanediol biosynthesis (engineered)
1. D-glucose transport in via proton symport (rxn05573_c)
   D-Glucose [extracellular] + H+ [extracellular] <-> D-Glucose [cytosol] + H+ [cytosol]